EMBL GEMs Brevibacillus agri 5 2: genome-scale metabolic model of Brevibacillus agri 5 2
Built automatically with CarveMe from the RefSeq genome (Machado et al. 2018, PMID 30192979).

The model has 1755 reactions, 1215 metabolites and 994 genes. Metabolites by compartment: cytosol 841, periplasm 192, extracellular space 182.
The model file names no subsystems; reactions are grouped by the subsystem or pathway that their identifiers have in BiGG, VMH, KEGG or MetaCyc, so a group may be only a fragment of its pathway.

Subsystems (reactions, genes):
- Exchange and demand reactions: 184, 0
- Transport, Inner Membrane: 132, 88
- Cofactor and Prosthetic Group Biosynthesis: 127, 118
- Glycerophospholipid metabolism: 124, 15
- Cell Envelope Biosynthesis: 108, 50
- Nucleotide Salvage Pathway: 105, 65
- Transport: 93, 124
- Alternate Carbon Metabolism: 92, 88
- Transport, Outer Membrane Porin: 86, 3
- Membrane Lipid Metabolism: 50, 30
- Arginine and proline metabolism: 36, 43
- Transport, extracellular: 36, 26
- Inorganic Ion Transport and Metabolism: 34, 23
- Amino acids and related molecules: 27, 25
- Purine and Pyrimidine Biosynthesis: 22, 20
- Reactions with no subsystem: 21, 23
- Tyrosine, Tryptophan, and Phenylalanine Metabolism: 21, 30
- Valine, leucine, and isoleucine metabolism: 20, 17
- Methionine Metabolism: 19, 15
- Glycolysis / Gluconeogenesis: 18, 25
- Transport, Outer Membrane: 14, 3
- Threonine and Lysine Metabolism: 14, 24
- Nucleotides and nucleic acids: 13, 8
- Cysteine Metabolism: 13, 20
- Folate Metabolism: 13, 12
- Murein Recycling: 12, 11
- Carbohydrates and related molecules: 12, 11
- Oxidative Phosphorylation: 12, 18
- Pentose phosphate pathway: 12, 11
- Pyruvate metabolism: 11, 15
- Citric Acid Cycle: 11, 14
- Glycine and Serine Metabolism: 11, 14
- Histidine metabolism: 11, 10
- Murein Biosynthesis: 11, 9
- Vitamins and Cofactor Biosynthesis: 10, 9
- Membrane Metabolism: 9, 5
- Alanine and Aspartate Metabolism: 8, 13
- Lipids: 7, 12
- Nitrogen metabolism: 7, 4
- Valine, leucine and isoleucine degradation: 7, 9
- Anaplerotic Reactions: 7, 7
- 4 hydroxyphenylacetate catabolism: 5, 3
- Aromatic Compounds Degradation, B Ketoadipate pathway: 5, 3
- Coenzymes and prosthetic groups: 5, 5
- Amino Acid Metabolism: 5, 4
- Purine metabolism: 5, 4
- Glutamate metabolism: 5, 7
- NAD Metabolism: 5, 5
- TCA cycle: 4, 5
- Glycine, serine and threonine metabolism: 4, 4
- Fatty acid synthesis: 4, 6
- Glycolysis: 3, 2
- Aromatic Acid Breakdown: 3, 2
- Tyrosine metabolism: 3, 2
- Fatty Acid Degradation: 3, 7
- Riboflavin metabolism: 3, 3
- Lysine biosynthesis: 3, 2
- Nucleotide Metabolism: 3, 3
- Nucleotides: 3, 4
- Glycerolipid metabolism: 3, 5
- Sulfur metabolism: 3, 3
- Membrane bioenergetics: 3, 3
- Pyrimidine catabolism: 3, 2
- Fatty acid activation: 3, 4
- Energy Metabolism: 3, 3
- Phosphate and sulfur: 3, 1
- Galactose metabolism: 3, 1
- Central Metabolism: 3, 4
- Glyoxylate and dicarboxylate metabolism: 3, 4
- Glyoxylate Metabolism: 3, 3
- Methylglyoxal Metabolism: 3, 5
- Pyrimidine metabolism: 3, 2
- Propanoate metabolism: 2, 3
- Tryptophan metabolism: 2, 6
- ATP-driven transport: 2, 3
- Alternate Carbon and Nitrogen source, Amines and Polyamines Metabolism: 2, 3
- Butanoate metabolism: 2, 3
- Aromatic Compound degradation: 2, 1
- Other Amino Acid Metabolism: 2, 3
- Folate biosynthesis: 2, 2
- Fatty Acid Metabolism: 2, 0
- Fructose and mannose metabolism: 2, 3
- Photosynthesis: 2, 1
- Putative Transporters: 2, 1
- Biomass and maintenance functions: 2, 4
- Pentose and glucuronate interconversions: 2, 1
- Glycine, serine, alanine, and threonine metabolism: 2, 2
- Benzoate degradation: 1, 3
- Urea cycle and metabolism of amino groups: 1, 1
- Carbohydrate Metabolism: 1, 0
- Vitamins & Cofactor Biosynthesis: 1, 2
- Alternate Carbon, Butanediol Metabolism: 1, 7
- Purine metabolism (De novo): 1, 2
- Stickland Reaction: 1, 1
- Redox Metabolism: 1, 1
- Ubiquinone Biosynthesis: 1, 1
- Urea cycle/amino group metabolism: 1, 1
- UTP/CTP de novo Synthesis: 1, 1
- Methane metabolism: 1, 3
- Iron uptake and metabolism: 1, 0
- Respiratory chain: 1, 0
- One carbon pool by folate: 1, 1
- Calvin cycle/Pentose phosphate pathway: 1, 1
- Glutathione metabolism: 1, 1
- Terpenoid backbone biosynthesis: 1, 1
- Fatty acid elongation: 1, 6
- Starch and sucrose metabolism: 1, 0
- 1 2 Propanediol Catabolism: 1, 1
- Inositol Metabolism: 1, 1
- Nicotinate and nicotinamide metabolism: 1, 1
- Nitrite metabolism: 1, 1
- Photorespiration/Glyoxylate Degredation: 1, 1
- Pyridoxine Metabolism: 1, 0
- Raffinose Metabolism: 1, 1
- Alternate Carbon source: 1, 1
- Alanine, aspartate and glutamate metabolism: 1, 1
- Oxidoreduction of electron transfer metabolites: 1, 1
- SUCC transport: 1, 1
- SUC transport: 1, 0
- Cofactor and Prosthetic Group Metabolism: 1, 6
- Thiamine metabolism: 1, 1
- Aminosugar metabolism: 1, 1

Biomass reaction Biomass reaction: 0.000215957 10-Formyltetrahydrofolate + 0.497466 L-Alanine + 0.000215957 S-Adenosyl-L-methionine + 0.286451 L-Arginine + 0.233442 L-Asparagine + 0.233442 L-Aspartate + 52.4155 ATP + 0.00504062 Calcium + 0.00504062 Chloride + 0.000557809 Coenzyme A + 9.68419e-05 Co2+ + 0.129292 CTP + 0.000686609 Cu2+ + 0.0886878 L-Cysteine + 0.0253397 DATP + 0.0261638 DCTP + 0.0261638 DGTP + 0.0253397 DTTP + 0.000215957 Flavin adenine dinucleotide oxidized + 0.00650293 Fe2+ + 0.00756142 Fe3+ + 0.254849 L-Glutamine + 0.254849 L-Glutamate + 0.59329 Glycine + 0.208303 GTP + 47.0666 H2O + 0.0917461 L-Histidine + 0.281354 L-Isoleucine + 0.189029 Potassium + 0.436303 L-Leucine + 0.332324 L-Lysine + 0.148832 L-Methionine + 0.00840103 Magnesium + 0.000215957 5,10-Methylenetetrahydrofolate + 0.000669178 Mn2+ + 9.68419e-05 Menaquinol 8 + 0.00177318 Nicotinamide adenine dinucleotide + 0.000432883 Nicotinamide adenine dinucleotide phosphate + 0.179414 L-Phenylalanine + 0.214074 L-Proline + 0.000215957 Pyridoxal 5'-phosphate + 0.000215957 Riboflavin + 0.208977 L-Serine + 0.004201 Sulfate + 0.000215957 5,6,7,8-Tetrahydrofolate + 0.000215957 Thiamine diphosphate + 0.245675 L-Threonine + 0.0550478 L-Tryptophan + 0.133541 L-Tyrosine + 0.0968419 Undecaprenyl-diphospho-N-acetylmuramoyl-(N-acetylglucosamine)-L-ala-D-glu-meso-2,6-diaminopimeloyl-D-ala-D-ala + 0.139553 UTP + 0.409798 L-Valine + 0.000330231 Zinc => 52.2462 ADP + 52.2462 H+ + 52.242 Phosphate + 0.749462 Diphosphate